One subsystem of iEhel (maureencarey/paradigm), a genome-scale metabolic model of an organism or community that the file does not name: 7 reactions.
The model file names no subsystems; reactions are grouped by the subsystem or pathway that their identifiers have in BiGG, VMH, KEGG or MetaCyc, so a group may be only a fragment of its pathway.

1. Fatty acid  CoA ligase  octadecanoate, EC 6.2.1.3
   ATP + Coenzyme A + Octadecanoate (n-C18:0) => AMP + Diphosphate + Stearoyl-CoA (n-C18:0CoA)  (cytoplasm)
   Rhea 33616, 33618; MetaNetX MNXR99164

2. Linoleic acid:CoA ligase (AMP-forming), EC 6.2.1.3
   ATP + Coenzyme A + Linoleic acid (all cis C18:2) n-6 => AMP + Linoleic coenzyme A + Diphosphate  (cytoplasm)
   Rhea 33654, 33651; MetaNetX MNXR99175

3. Fatty acid  CoA ligase  hexadecenoate
   ATP + Coenzyme A + Hexadecenoate (n-C16:1) => AMP + Hexadecenoyl-CoA (n-C16:1CoA) + Diphosphate  (cytoplasm)
   MetaNetX MNXR99156

4. Gamma-Linolenic acid:CoA ligase (AMP-forming)
   ATP + Coenzyme A + Gamma-linolenic acid => AMP + Gamma-linolenoyl-CoA + Diphosphate  (cytoplasm)
   MetaNetX MNXR99177

5. Fatty acid  CoA ligase  hexadecanoate, EC 6.2.1.3
   ATP + Coenzyme A + Hexadecanoate (n-C16:0) => AMP + Palmitoyl-CoA (n-C16:0CoA) + Diphosphate  (cytoplasm)
   Rhea 30751, 30753; KEGG R01280; MetaNetX MNXR99153

6. Fatty acid  CoA ligase  octadecenoate
   ATP + Coenzyme A + Octadecenoate (n-C18:1) => AMP + Octadecenoyl-CoA (n-C18:1CoA) + Diphosphate  (cytoplasm)
   MetaNetX MNXR99168

7. Alpha-Linolenic acid:CoA ligase (AMP-forming), EC 6.2.1.3
   ATP + Coenzyme A + Alpha-Linolenic acid, C18:3, n-3 => AMP + Alpha-Linolenoyl-CoA + Diphosphate  (cytoplasm)
   Rhea 44938, 44937; MetaNetX MNXR99178

Subsystem: Fatty acid activation